Fructose and mannose metabolism in Streptococcus mutans ATCC 25175
Subsystem of AGORA2 Streptococcus mutans ATCC 25175, a genome-scale metabolic model of Streptococcus mutans ATCC 25175, version 2.01. It holds 14 reactions and 11 genes.

reaction | equation | compartment | EC | gene rule | PMID
FK: Fucokinase | ATP + L-fucose => ADP + L-Fucose 1-phosphate + H+ | cytosol | 2.7.1.52 | g.31498.CDS.997 or g.31498.CDS.190 | -
HEX4: Hexokinase (D-Mannose:ATP) | ATP + D-Mannose => ADP + H+ + D-Mannose 6-phosphate | cytosol | 2.7.1.1, 2.7.1.7 | - | -
MAN6PI: Mannose-6-Phosphate Isomerase | D-Mannose 6-phosphate <=> D-Fructose 6-phosphate | cytosol | 5.3.1.8 | g.31498.CDS.1636 | -
M1PD: mannitol-1-phosphate 5-dehydrogenase | D-Mannitol 1-phosphate + NAD+ <=> D-Fructose 6-phosphate + H+ + NADH | cytosol | 1.1.1.17 | g.31498.CDS.1400 or g.31498.CDS.1400 | -
SBTPD: sorbitol-6-phosphate dehydrogenase | NAD+ + D-Sorbitol 6-phosphate <=> D-Fructose 6-phosphate + H+ + NADH | cytosol | 1.1.1.140 | g.31498.CDS.388 or g.31498.CDS.388 | -
MAN1PT2: Mannose-1-Phosphate Guanylyltransferase (GDP) | GDP + H+ + D-Mannose 1-phosphate => GDP-alpha-D-mannose(2-) + phosphate | cytosol | 2.7.7.22 | - | -
MANA4: Alpha-galactosidase (EC 3.2.1.22) | H2O + mannotriose (beta-1,4) <=> D-Galactose + Melibiose | cytosol | 3.2.1.22 | g.31498.CDS.595 | -
PMANMi: Phosphomannomutase, irreversible | D-Mannose 1-phosphate => D-Mannose 6-phosphate | cytosol | - | - | -
SBTD_D2: D-Sorbitol Dehydrogenase (D-Fructose Producing) | NAD+ + D-glucitol => D-Fructose + H+ + NADH | cytosol | 1.1.1.14, 1.1.1.15 | - | -
HEX7: Hexokinase (D-Fructose:ATP) | ATP + D-Fructose => ADP + D-Fructose 6-phosphate + H+ | cytosol | 2.7.1.1, 2.7.1.4 | g.31498.CDS.1262 | -
KHK: Ketohexokinase | ATP + D-Fructose => ADP + D-Fructose 1-phosphate + H+ | cytosol | 2.7.1.3 | g.31498.CDS.1415 | -
FBA2: D-Fructose 1-Phosphate D-Glyceraldehyde-3-Phosphate-Lyase | D-Fructose 1-phosphate <=> Dihydroxyacetone phosphate + D-Glyceraldehyde | cytosol | 4.1.2.13 | g.31498.CDS.352 | -
TRIOK: Triokinase | ATP + D-Glyceraldehyde => ADP + Glyceraldehyde 3-phosphate + H+ | cytosol | 2.7.1.28 | g.31498.CDS.1806 | -
XYLI2: xylose isomerase | D-glucose <=> D-Fructose | cytosol | 5.3.1.5 | g.31498.CDS.329 | -

Genes: g.31498.CDS.352, g.31498.CDS.997, g.31498.CDS.190, g.31498.CDS.1262, g.31498.CDS.1415, g.31498.CDS.1400, g.31498.CDS.1636, g.31498.CDS.595, g.31498.CDS.388, g.31498.CDS.1806, g.31498.CDS.329